Phenylalanine metabolism in Arcobacter butzleri 7h1h
Subsystem of AGORA2 Arcobacter butzleri 7h1h, a genome-scale metabolic model of Arcobacter butzleri 7h1h, version 2.01. It holds 13 reactions and 20 genes.

- D-Erythrose 4-phosphate + H2O + Phosphoenolpyruvate => 2-Dehydro-3-deoxy-D-arabino-heptonate 7-phosphate + phosphate in the cytosol. 3-deoxy-D-arabino-heptulosonate 7-phosphate synthetase (EC 4.1.2.15), encoded by unknown genes and A7H1H_RS01125.
- 2-Dehydro-3-deoxy-D-arabino-heptonate 7-phosphate => 3-Dehydroquinate + phosphate in the cytosol. 3-dehydroquinate synthase (EC 4.2.3.4), encoded by WP_020847895.1 or A7H1H_RS05510.
- 3-Dehydroquinate => 3-Dehydroshikimate + H2O in the cytosol. 3-dehydroquinate dehydratase, irreversible (EC 4.2.1.10), encoded by A7H1H_RS02415 or WP_004510559.1.
- 3-Dehydroshikimate + H+ + NADPH <=> NADP+ + Shikimate in the cytosol. shikimate dehydrogenase (EC 1.1.1.25), encoded by A7H1H_RS05250 or WP_020847857.1.
- ATP + Shikimate => ADP + H+ + Shikimate 5-phosphate in the cytosol. shikimate kinase (EC 2.7.1.71), encoded by A7H1H_RS01895 or WP_012012212.1.
- Phosphoenolpyruvate + Shikimate 5-phosphate <=> 5-O-(1-Carboxyvinyl)-3-phosphoshikimate + phosphate in the cytosol. 3-phosphoshikimate 1-carboxyvinyltransferase (EC 2.5.1.19), encoded by A7H1H_RS09740.
- 5-O-(1-Carboxyvinyl)-3-phosphoshikimate => chorismate + phosphate in the cytosol. chorismate synthase (EC 4.2.3.5), encoded by A7H1H_RS07920 or WP_020848256.1.
- chorismate => Prephenate in the cytosol. chorismate mutase (EC 5.4.99.5), no gene assigned.
- L-Arogenate + Oxaloacetate <=> L-aspartate + Prephenate in the cytosol. L-arogenate:2-oxoglutarate aminotransferase (EC 2.6.1.57), encoded by A7H1H_RS10140 or (A7H1H_RS01290 or A7H1H_RS07250).
- H+ + Prephenate => CO2 + H2O + keto-phenylpyruvate in the cytosol. prephenate dehydratase (EC 4.2.1.51), encoded by A7H1H_RS10135.
- 2-Oxoglutarate + L-phenylalanine <=> L-glutamate + keto-phenylpyruvate in the cytosol. Phenylalanine Transaminase (EC 2.6.1.1, 2.6.1.42, 2.6.1.5, 2.6.1.57, 2.6.1.58, 2.6.1.9), encoded by A7H1H_RS10140 and A7H1H_RS10140.
- H2O + 2-Oxopent-4-enoate => 4-Hydroxy-2-oxopentanoate in the cytosol. 2-oxopent-4-enoate hydratase (EC 4.2.1.80), encoded by A7H1H_RS08015.
- 4-Hydroxy-2-oxopentanoate => Acetaldehyde + Pyruvate in the cytosol. 4-hydroxy-2-oxopentanoate aldolase (EC 4.1.3.39), encoded by (A7H1H_RS07355 or WP_020847562.1 or A7H1H_RS03255) or (A7H1H_RS03255 or WP_020847562.1 or A7H1H_RS07355).